AGORA2 Salmonella enterica subsp enterica serovar Enteritidis str 33944: Methionine and cysteine metabolism
Organism: Salmonella enterica subsp enterica serovar Enteritidis str 33944
28 reactions and 39 genes.

reaction | equation | compartment | EC | gene rule | PMID
5MTHCYST: Methyltransferase | 5 Methyltetrahydropteroyltri L glutamate + S-Adenosyl-L-homocysteine + proton ⇌ S-Adenosyl-L-methionine + Tetrahydropteroyltri L glutamate | cytosol | 2.1.1.- | WP_000154187.1 or SEEE3944_RS38025 | -
AMTH3A3CPT: S-adenosyl-L-methionine:S-adenosyl-L-methionine 3-amino-3-carboxypropyltransferase | 3 S-Adenosyl-L-methionine ⇌ 3 5-Methylthioadenosine + 4 proton + Nicotianamine | cytosol | - | WP_001543196.1 or SEEE3944_RS40290 | -
AHC: Adenosylhomocysteinase | S-Adenosyl-L-homocysteine + Water ⇌ Adenosine + L-homocysteine | cytosol | 3.3.1.1 | WP_001007166.1 | -
METSr: 5-MethyltetrahydrofolateL-homocysteine S-methyltransferase | 5-Methyltetrahydrofolate + L-homocysteine ⇌ proton + L-methionine + 5,6,7,8-Tetrahydrofolate | cytosol | 2.1.1.13 | SEEE3944_RS32295 | -
METAT: Methionine Adenosyltransferase | ATP + Water + L-methionine → S-Adenosyl-L-methionine + hydrogenphosphate + Diphosphate | cytosol | 2.5.1.6 | SEEE3944_RS36225 | -
METGL: methionine g lyase | Water + L-methionine → 2-Oxobutanoate + Methanethiol + Ammonium | cytosol | 4.4.1.11 | SEEE3944_RS40040 | -
SHSL4r: O-succinylhomoserine lyase (elimination), reversible | Water + O-Succinyl-L-homoserine ⇌ 2-Oxobutanoate + proton + Ammonium + Succinate | cytosol | 4.2.99.9 | SEEE3944_RS45440 or WP_000197216.1 or SEEE3944_RS38570 | -
SHSL1r: O-succinylhomoserine lyase reversible | L-cysteine + O-Succinyl-L-homoserine ⇌ L-cystathionine + proton + Succinate | cytosol | 4.2.99.9 | SEEE3944_RS38570 or WP_000197216.1 or SEEE3944_RS45440 | -
CYSTL: cystathionine b-lyase | L-cystathionine + Water → L-homocysteine + Ammonium + Pyruvate | cytosol | 4.4.1.8 | SEEE3944_RS36575 or WP_000130274.1 | -
MTHPTGHM: 5 methyltetrahydropteroyltriglutamate homocysteine S methyltransferase | 5 Methyltetrahydropteroyltri L glutamate + L-homocysteine → L-methionine + Tetrahydropteroyltri L glutamate | cytosol | 2.1.1.14 | WP_000154187.1 or SEEE3944_RS38025 | -
METML: L-methionine methanethiol-lyase | L-methionine ⇌ 2-Aminobut-2-enoate + Methanethiol | cytosol | - | SEEE3944_RS40040 | -
METSOXR1r: L-methionine-S-oxide reductase, reversible | L-Methionine Sulfoxide + Reduced thioredoxin ⇌ Water + L-methionine + Oxidized thioredoxin | cytosol | 1.8.4.13, 1.8.4.14 | SEEE3944_RS31315 | -
CYSS3r: cysteine synthase (Thiosulfate) | O-Acetyl-L-serine + Reduced thioredoxin + thiosulfate(2-) ⇌ Acetate + L-cysteine + proton + Sulfite + Oxidized thioredoxin | cytosol | 2.5.1.47 | SEEE3944_RS40290 or WP_001543196.1 | -
CYSDS: Cysteine Desulfhydrase | L-cysteine + Water → Hydrogen sulfide + Ammonium + Pyruvate | cytosol | 4.4.1.1 | WP_000130274.1 or SEEE3944_RS36575 | -
CYSS: cysteine synthase | O-Acetyl-L-serine + Hydrogen sulfide → Acetate + L-cysteine + proton | cytosol | 2.5.1.47 | (SEEE3944_RS40290 or WP_001543196.1) or (WP_001093886.1 or SEEE3944_RS40345) | -
CYSTA: Cysteine Transaminase | 2-Oxoglutarate + L-cysteine ⇌ L-glutamate + 3-mercaptopyruvate | cytosol | 2.6.1.1, 2.6.1.3 | WP_000612080.1 | -
UNK3: 2-keto-4-methylthiobutyrate transamination | 2-keto-4-methylthiobutyrate + L-glutamate → 2-Oxoglutarate + L-methionine | cytosol | 2.6.1.5, 2.6.1.57 | SEEE3944_RS26095 | -
HMR_6515: 3-Mercaptopyruvate:Cyanide Sulfurtransferase | 3-mercaptopyruvate + Sulfite → Pyruvate + thiosulfate(2-) | cytosol | 2.8.1.2 | WP_000090727.1 or SEEE3944_RS28970 | -
SLBSL: 3-sulfolactate bisulfite-lyase | 3-Sulfolactate ⇌ proton + Pyruvate + Sulfite | cytosol | - | SEEE3944_RS42225 or WP_001237787.1 | -
MCLOR: 3-Mercaptolactate:NAD+ Oxidoreductase | 3-Mercaptolactate + Nicotinamide adenine dinucleotide ⇌ proton + 3-mercaptopyruvate + Nicotinamide adenine dinucleotide - reduced | cytosol | 1.1.1.27 | SEEE3944_RS45805 | -
MCPST: 3-Mercaptopyruvate Sulfurtransferase | hydrogen cyanide + 3-mercaptopyruvate → proton + Pyruvate + thiocyanate | cytosol | 2.8.1.2 | SEEE3944_RS28970 or WP_000090727.1 | -
METB1: O-Acetyl-L-homoserine succinate-lyase (adding cysteine) | O-Acetyl-L-homoserine + L-cysteine → Acetate + L-cystathionine + proton | cytosol | 2.5.1.48 | SEEE3944_RS38570 or SEEE3944_RS45440 or WP_000197216.1 | -
AHCYSNS_r: S-adenosylhomocysteine nucleosidase reversible | S-Adenosyl-L-homocysteine + Water ⇌ Adenine + S-Ribosyl-L-homocysteine | cytosol | 3.2.2.9 | SEEE3944_RS25285 and SEEE3944_RS25285 | -
RHCCE: S-ribosylhomocysteine cleavage enzyme | S-Ribosyl-L-homocysteine → 4,5-dihydroxy-2,3-pentanedione + L-homocysteine | cytosol | 4.4.1.21 | WP_001130194.1 or SEEE3944_RS46385 | -
HSST: homoserine O-succinyltransferase | L-homoserine + Succinyl-CoA → Coenzyme A + O-Succinyl-L-homoserine | cytosol | 2.3.1.46 | WP_001122767.1 or SEEE3944_RS32325 | -
RE3009C | Phosphoadenosine phosphosulfate + Reduced thioredoxin → 2 proton + adenosine 3,5-bismonophosphate(4-) + Sulfite + Oxidized thioredoxin | cytosol | - | (unknown gene and SEEE3944_RS35485) or WP_000534676.1 | -
SERATi: Serine acetyltransferase (EC 2.3.1.30) | Acetyl-CoA + L-serine → O-Acetyl-L-serine + Coenzyme A | cytosol | 2.3.1.30 | SEEE3944_RS45830 or WP_001112114.1 or WP_001676430.1 or WP_000888724.1 | -
r0060: L-Serine Ammonia-Lyase Ec:4.3.1.17 | L-serine → Ammonium + Pyruvate | cytosol | 4.3.1.17 | WP_000622076.1 or ((SEEE3944_RS43215 or SEEE3944_RS35630 or SEEE3944_RS37135 or SEEE3944_RS43970) and (SEEE3944_RS37135 or SEEE3944_RS35630 or SEEE3944_RS43215 or SEEE3944_RS43970)) | -